SRR9222180.asm1 (Gibbons-Lab/2021_microbiome_course_data): Nucleotide Salvage Pathway
Organism: an organism or community that the file does not name
89 reactions and 42 genes.
The model file names no subsystems; reactions are grouped by the subsystem or pathway that their identifiers have in BiGG, VMH, KEGG or MetaCyc, so a group may be only a fragment of its pathway.

reaction | equation | compartment | EC | gene rule | PMID
3'-nucleotidase (CMP) (periplasm) | 3 CMP + H2O => Cytidine + Phosphate | periplasm | 3.1.3.6 | k141_251_23 | -
3'-nucleotidase (AMP) (periplasm) | 3 AMP + H2O => Adenosine + Phosphate | periplasm | 3.1.3.6 | k141_251_23 | -
Adenine deaminase | Adenine + H2O + H+ => Hypoxanthine + Ammonium | cytosol | 3.5.4.2 | k141_696_19 | -
Hypoxanthine phosphoribosyltransferase (Hypoxanthine) | Hypoxanthine + 5-Phospho-alpha-D-ribose 1-diphosphate => IMP + Diphosphate | cytosol | 2.4.2.8 | k141_251_2 | -
5'-nucleotidase (IMP) | H2O + IMP => Inosine + Phosphate | cytosol | 3.1.3.5, 3.1.3.99 | k141_251_23 | -
Purine-nucleoside phosphorylase (Inosine) | Inosine + Phosphate <=> Hypoxanthine + Alpha-D-Ribose 1-phosphate | cytosol | 2.4.2.1, 2.4.2.15 | - | -
Purine-nucleoside phosphorylase (Deoxyinosine) | Deoxyinosine + Phosphate <=> 2-Deoxy-D-ribose 1-phosphate + Hypoxanthine | cytosol | 2.4.2.1, 2.4.2.4 | - | -
Purine-nucleoside phosphorylase (Guanosine) | Guanosine + Phosphate <=> Guanine + Alpha-D-Ribose 1-phosphate | cytosol | 2.4.2.1, 2.4.2.15 | - | -
Guanine deaminase | Guanine + H2O + H+ => Ammonium + Xanthine | cytosol | 3.5.4.3 | k141_400_26 or k141_929_31 | -
Purine-nucleoside phosphorylase (Xanthosine) | Phosphate + Xanthosine <=> Alpha-D-Ribose 1-phosphate + Xanthine | cytosol | 2.4.2.-, 2.4.2.1 | - | -
Pyrimidine-nucleoside phosphorylase (uracil) | Phosphate + Uridine <=> Alpha-D-Ribose 1-phosphate + Uracil | cytosol | 2.4.2.2, 2.4.2.3 | - | -
Uracil phosphoribosyltransferase | 5-Phospho-alpha-D-ribose 1-diphosphate + Uracil => Diphosphate + UMP | cytosol | 2.4.2.9 | k141_167_2 | -
5'-nucleotidase (UMP) | H2O + UMP => Phosphate + Uridine | cytosol | 3.1.3.5 | k141_251_23 or k141_275_5 | -
UMP kinase | ATP + UMP <=> ADP + UDP | cytosol | 2.7.4.14, 2.7.4.22, 2.7.4.4 | k141_400_34 or k141_642_29 or k141_929_59 or (k141_400_34 and k141_929_59) | -
Xanthine phosphoribosyltransferase | 5-Phospho-alpha-D-ribose 1-diphosphate + Xanthine => Diphosphate + Xanthosine 5'-phosphate | cytosol | 2.4.2.22, 2.4.2.8 | k141_251_2 | -
5'-nucleotidase (XMP) | H2O + Xanthosine 5'-phosphate => Phosphate + Xanthosine | cytosol | 3.1.3.5 | k141_251_23 or k141_275_5 | -
Guanine phosphoribosyltransferase | Guanine + 5-Phospho-alpha-D-ribose 1-diphosphate => GMP + Diphosphate | cytosol | 2.4.2.22, 2.4.2.7, 2.4.2.8 | k141_251_2 or k141_813_9 | -
Guanylate kinase (GMP:ATP) | ATP + GMP <=> ADP + GDP | cytosol | 2.7.4.8 | k141_400_56 | -
5'-nucleotidase (GMP) | GMP + H2O => Guanosine + Phosphate | cytosol | 3.1.3.5 | k141_251_23 or k141_275_5 | -
Adenylate kinase | AMP + ATP <=> 2 ADP | cytosol | 2.7.4.3 | k141_536_9 | -
Adentylate kinase (GTP) | AMP + GTP <=> ADP + GDP | cytosol | 2.7.4.10, 2.7.4.4 | k141_536_9 | -
Adenylate cyclase | ATP => CAMP + Diphosphate | cytosol | 4.6.1.1 | k141_292_6 | -
3',5'-cyclic-nucleotide phosphodiesterase | CAMP + H2O => AMP + H+ | cytosol | 3.1.4.17, 3.1.4.53 | - | -
ADPribose diphosphatase | ADPribose + H2O => AMP + 2 H+ + Alpha-D-Ribose 5-phosphate | cytosol | 3.6.1.13 | k141_556_7 or k141_800_7 or k141_813_18 | -
Adenine phosphoribosyltransferase | Adenine + 5-Phospho-alpha-D-ribose 1-diphosphate => AMP + Diphosphate | cytosol | 2.4.2.7, 2.4.2.8 | k141_251_2 or k141_813_9 or k141_85_8 | -
Ap4A synthetase | 2 ATP + H+ => P1,P4-Bis(5'-adenosyl) tetraphosphate + Diphosphate | cytosol | 2.7.7 | k141_556_72 | -
Ap4A hydrolase | P1,P4-Bis(5'-adenosyl) tetraphosphate + H2O => 2 ADP + 2 H+ | cytosol | 3.6.1.41 | k141_733_52 | -
ATP amine hydrolysis (spontaneous) | ATP + H2O + H+ => ITP + Ammonium | cytosol | 3.5.4.17, 3.5.4.18 | none (spontaneous) | -
Adentylate kinase (ITP) | AMP + ITP <=> ADP + IDP | cytosol | - | k141_536_9 | -
Nucleoside-triphosphatase (ITP) | H2O + ITP => H+ + IDP + Phosphate | cytosol | 3.6.1.5 | k141_992_24 | -
Nucleoside triphosphate pyrophosphorylase (itp) | H2O + ITP => H+ + IMP + Diphosphate | cytosol | 3.6.1.-, 3.6.1.8, 3.6.1.9 | k141_929_23 | -
Cytosine deaminase | Cytosine + H2O + H+ => Ammonium + Uracil | cytosol | 3.5.4.1 | k141_929_31 | -
Cytidylate kinase (CMP) | ATP + CMP <=> ADP + CDP | cytosol | 2.7.4.14, 2.7.4.25 | k141_400_34 or k141_642_29 | -
Nucleoside-diphosphate kinase (ATP:CDP) | ATP + CDP <=> ADP + CTP | cytosol | 2.7.4.6 | k141_251_17 or k141_536_9 | -
Nucleoside-triphosphatase (CTP) | CTP + H2O => CDP + H+ + Phosphate | cytosol | 3.6.1.15, 3.6.1.5 | k141_929_24 or k141_992_24 | -
Ribonucleoside-diphosphate reductase (CDP) | CDP + Reduced thioredoxin => DCDP + H2O + Oxidized thioredoxin | cytosol | 1.17.4.1 | k141_389_2 or k141_389_3 or k141_400_44 or (k141_389_3 and k141_400_44) | -
Cytidylate kinase (dCMP) | ATP + DCMP <=> ADP + DCDP | cytosol | 2.7.4.13, 2.7.4.14, 2.7.4.25 | k141_400_34 | -
Nucleoside-diphosphate kinase (ATP:dCDP) | ATP + DCDP <=> ADP + DCTP | cytosol | 2.7.4.6 | k141_251_17 or k141_536_9 | -
Nucleoside triphosphate pyrophosphorylase (dctp) | DCTP + H2O => DCMP + H+ + Diphosphate | cytosol | 3.6.1.12, 3.6.1.65, 3.6.1.9 | k141_556_7 or k141_800_7 | -
5'-nucleotidase (dCMP) | DCMP + H2O => Deoxycytidine + Phosphate | cytosol | 3.1.3.5, 3.1.3.89 | k141_251_23 or k141_275_5 | -
Nucleoside triphosphate pyrophosphorylase (ctp) | CTP + H2O => CMP + H+ + Diphosphate | cytosol | 3.6.1.65, 3.6.1.8, 3.6.1.9 | k141_556_7 or k141_800_7 | -
Ribonucleoside triphosphate reductase  CTP | CTP + Reduced thioredoxin => DCTP + H2O + Oxidized thioredoxin | cytosol | 1.17.4.2 | k141_25_10 or k141_400_44 | -
Ribonucleoside-triphosphate reductase (CTP) (flavodoxin) | CTP + Flavodoxin (reduced) - obsolete => DCTP + Flavodoxin (oxidized) - obsolete + H2O | cytosol | - | k141_384_34 | -
GTP diphosphohydrolase | GTP + 2 H2O => GMP + 2 H+ + 2 Phosphate | cytosol | 3.6.1.5 | k141_400_54 | -
GTP amine hydrolysis (spontaneous) | GTP + H2O + H+ => Ammonium + XTP | cytosol | - | none (spontaneous) | -
Nucleoside triphosphate pyrophosphorylase (xtp) | H2O + XTP => H+ + Diphosphate + Xanthosine 5'-phosphate | cytosol | 3.6.1.-, 3.6.1.66 | k141_929_23 | -
Nucleoside-diphosphate kinase (ATP:GDP) | ATP + GDP <=> ADP + GTP | cytosol | 2.7.4.6 | k141_251_17 or k141_536_9 | -
Nucleoside-diphosphate kinase (ATP:UDP) | ATP + UDP <=> ADP + UTP | cytosol | 2.7.4.6 | k141_251_17 or k141_536_9 | -
Nucleoside triphosphate pyrophosphorylase (utp) | H2O + UTP => H+ + Diphosphate + UMP | cytosol | 3.6.1.8, 3.6.1.9 | k141_144_27 | -
Ribonucleoside triphosphate reductase  UTP | Reduced thioredoxin + UTP => DUTP + H2O + Oxidized thioredoxin | cytosol | 1.17.4.2 | k141_25_10 or k141_400_44 | -
DUTP diphosphatase | DUTP + H2O => DUMP + H+ + Diphosphate | cytosol | 3.6.1.-, 3.6.1.23, 3.6.1.9 | k141_23_2 or k141_556_7 | -
5'-nucleotidase (dUMP) | DUMP + H2O => Deoxyuridine + Phosphate | cytosol | 3.1.3.5, 3.1.3.89 | k141_251_23 or k141_275_5 | -
Thymidylate synthase | DUMP + 5,10-Methylenetetrahydrofolate => 7,8-Dihydrofolate + DTMP | cytosol | 2.1.1.45 | k141_498_8 | -
DTMP kinase | ATP + DTMP <=> ADP + DTDP | cytosol | 2.7.4.12, 2.7.4.13, 2.7.4.9 | k141_816_5 | -
Nucleoside-diphosphate kinase (ATP:dTDP) | ATP + DTDP <=> ADP + DTTP | cytosol | 2.7.4.6 | k141_251_17 or k141_536_9 | -
Nucleoside triphosphate pyrophosphorylase (dttp) | DTTP + H2O => DTMP + H+ + Diphosphate | cytosol | 3.6.1.19, 3.6.1.9 | k141_144_27 or k141_556_7 | -
5'-nucleotidase (dTMP) | DTMP + H2O => Phosphate + Thymidine | cytosol | 3.1.3.35, 3.1.3.5, 3.1.3.89 | k141_251_23 or k141_275_5 | -
Thymidine kinase (ATP:thymidine) | ATP + Thymidine => ADP + DTMP + H+ | cytosol | 2.7.1.145, 2.7.1.21 | k141_816_5 | -
Uridylate kinase (dUMP) | ATP + DUMP <=> ADP + DUDP | cytosol | 2.7.4.13, 2.7.4.4, 2.7.4.9 | k141_400_34 or k141_816_5 or k141_929_59 | -
Nucleoside-diphosphate kinase (ATP:dUDP) | ATP + DUDP <=> ADP + DUTP | cytosol | 2.7.4.6 | k141_251_17 or k141_536_9 | -
Ribonucleoside-triphosphate reductase (UTP) (flavodoxin) | Flavodoxin (reduced) - obsolete + UTP => DUTP + Flavodoxin (oxidized) - obsolete + H2O | cytosol | - | k141_384_34 | -
Nicotinate-nucleotide adenylyltransferase | ATP + H+ + Nicotinate D-ribonucleotide <=> Deamino-NAD+ + Diphosphate | cytosol | 2.7.7.1, 2.7.7.18 | k141_144_19 | -
5'-nucleotidase (CMP) | CMP + H2O => Cytidine + Phosphate | cytosol | 3.1.3.5, 3.1.3.91 | k141_251_23 or k141_275_5 | -
5'-nucleotidase (AMP) | AMP + H2O => Adenosine + Phosphate | cytosol | 3.1.3.5 | k141_251_23 or k141_275_5 | -
Adenosine deaminase | Adenosine + H2O + H+ => Inosine + Ammonium | cytosol | 3.5.4.4 | k141_696_19 or k141_929_31 | -
Adenosine kinase | Adenosine + ATP => ADP + AMP + H+ | cytosol | 2.7.1.20, 2.7.1.74 | k141_536_9 | -
Nucleoside-triphosphatase (GTP) | GTP + H2O => GDP + H+ + Phosphate | cytosol | 3.6.1.15, 3.6.1.5, 3.6.5.1, 3.6.5.2, 3.6.5.3, 3.6.5.4, 3.6.5.5, 3.6.5.6 | k141_1_24 or k141_204_12 or k141_251_8 or k141_400_89 or k141_864_102 or k141_992_24 or (k141_204_12 and k141_677_1) | -
Nucleoside triphosphate pyrophosphorylase (gtp) | GTP + H2O => GMP + H+ + Diphosphate | cytosol | 3.6.1.-, 3.6.1.8, 3.6.1.9 | k141_556_7 or k141_800_7 | -
Nucleoside triphosphate tripolyhydrolase | GTP + H2O => Guanosine + Inorganic triphosphate | cytosol | - | k141_403_16 | -
Ribonucleoside-diphosphate reductase (ADP) | ADP + Reduced thioredoxin => DADP + H2O + Oxidized thioredoxin | cytosol | 1.17.4.1 | k141_389_2 or k141_389_3 or k141_400_44 or (k141_389_3 and k141_400_44) | -
Deoxyadenylate kinase | ATP + DAMP <=> ADP + DADP | cytosol | 2.7.4.11, 2.7.4.13, 2.7.4.3 | k141_536_9 | -
Nucleoside-diphosphate kinase (ATP:dADP) | ATP + DADP <=> ADP + DATP | cytosol | 2.7.4.6 | k141_251_17 or k141_536_9 | -
DATP amine hydrolysis (spontaneous) | DATP + H2O + H+ => DITP(4-) + Ammonium | cytosol | - | none (spontaneous) | -
Nucleoside triphosphate pyrophosphorylase (ditp) | DITP(4-) + H2O => DIMP C10H12N4O7P + H+ + Diphosphate | cytosol | 3.6.1.-, 3.6.1.66 | k141_929_23 | -
5'-nucleotidase (dIMP) | DIMP C10H12N4O7P + H2O => Deoxyinosine + Phosphate | cytosol | - | k141_251_23 | -
Nucleoside triphosphate pyrophosphorylase (datp) | DATP + H2O => DAMP + H+ + Diphosphate | cytosol | 3.6.1.19, 3.6.1.9 | k141_800_7 | -
5'-nucleotidase (dAMP) | DAMP + H2O => Deoxyadenosine + Phosphate | cytosol | 3.1.3.5, 3.1.3.89 | k141_251_23 or k141_275_5 | -
Deoxyadenosine deaminase | Deoxyadenosine + H2O + H+ => Deoxyinosine + Ammonium | cytosol | 3.5.4.4 | k141_696_19 or k141_929_31 | -
Ribonucleoside-diphosphate reductase (GDP) | GDP + Reduced thioredoxin => DGDP + H2O + Oxidized thioredoxin | cytosol | 1.17.4.1 | k141_389_2 or k141_389_3 or k141_400_44 or (k141_389_3 and k141_400_44) | -
Deoxyguanylate kinase (dGMP:ATP) | ATP + DGMP <=> ADP + DGDP | cytosol | 2.7.4.12, 2.7.4.13, 2.7.4.8 | k141_400_56 | -
Nucleoside-diphosphate kinase (ATP:dGDP) | ATP + DGDP <=> ADP + DGTP | cytosol | 2.7.4.6 | k141_251_17 or k141_536_9 | -
Nucleoside triphosphate pyrophosphorylase (dgtp) | DGTP + H2O => DGMP + H+ + Diphosphate | cytosol | 3.6.1.-, 3.6.1.19, 3.6.1.9 | k141_556_7 or k141_800_7 | -
5'-nucleotidase (dGMP) | DGMP + H2O => Deoxyguanosine + Phosphate | cytosol | 3.1.3.5, 3.1.3.89 | k141_251_23 or k141_275_5 | -
Nucleoside triphosphate tripolyhydrolase | DGTP + H2O => Deoxyguanosine + Inorganic triphosphate | cytosol | 3.1.5.1 | k141_403_16 | -
Ribonucleoside-diphosphate reductase (UDP) | Reduced thioredoxin + UDP => DUDP + H2O + Oxidized thioredoxin | cytosol | 1.17.4.1 | k141_389_2 or k141_389_3 or k141_400_44 or (k141_389_3 and k141_400_44) | -
Ribonucleoside triphosphate reductase  ATP | ATP + Reduced thioredoxin => DATP + H2O + Oxidized thioredoxin | cytosol | 1.17.4.2 | k141_25_10 or k141_400_44 | -
Ribonucleoside-triphosphate reductase (ATP) (flavodoxin) | ATP + Flavodoxin (reduced) - obsolete => DATP + Flavodoxin (oxidized) - obsolete + H2O | cytosol | - | k141_384_34 | -
Ribonucleoside triphosphate reductase  GTP | GTP + Reduced thioredoxin => DGTP + H2O + Oxidized thioredoxin | cytosol | 1.17.4.2 | k141_25_10 or k141_400_44 | -
Ribonucleoside-triphosphate reductase (GTP) (flavodoxin) | Flavodoxin (reduced) - obsolete + GTP => DGTP + Flavodoxin (oxidized) - obsolete + H2O | cytosol | - | k141_384_34 | -